16bestgem Phytophthora infestans: UTP and CTP dephosphorylation I
Organism: Phytophthora infestans
5 reactions and 20 genes.

reaction | equation | compartment | EC | gene rule | PMID
CTPSYN-RXN: UTP:ammonia ligase(ADP-forming) | ATP + UTP + L-glutamine + H2O -> 2 H+ + ADP + phosphate + CTP + L-glutamate | cytosol | - | (PITG_02621T0) or (PITG_04710T0) or (PITG_01144T0) | -
RXN-12197: UDP diphosphohydrolase | UDP + H2O -> phosphate + UMP + H+ | cytosol | - | (PITG_12163T0) or (PITG_20792T0) or (PITG_07866T0) or (PITG_18710T0) or (PITG_13412T0) or (PITG_08713T0) | -
RXN-14025: 5'-nucleotidase | UMP + H2O -> uridine + phosphate | cytosol | - | (PITG_17378T0) or (PITG_07911T0 and PITG_07904T0) or (PITG_13347T0) or (PITG_13491T0 and PITG_06352T0) or (PITG_06352T0) or (PITG_13491T0) or (PITG_03596T0 and PITG_03627T0) or (PITG_03596T0) or (PITG_08199T0) or (PITG_14123T0 and PITG_13491T0 and PITG_06352T0) or (PITG_05907T0) | -
RXN-12198: CDP diphosphohydrolase | CDP + H2O -> phosphate + CMP + H+ | cytosol | - | (PITG_07866T0) or (PITG_12163T0) or (PITG_18710T0) or (PITG_20792T0) or (PITG_13412T0) or (PITG_08713T0) | -
RXN-14026: 5'-nucleotidase | CMP + H2O -> cytidine + phosphate | cytosol | - | (PITG_17378T0) or (PITG_03596T0 and PITG_03627T0) or (PITG_07911T0 and PITG_07904T0) or (PITG_14123T0 and PITG_13491T0 and PITG_06352T0) or (PITG_13347T0) or (PITG_13491T0 and PITG_06352T0) or (PITG_06352T0) or (PITG_13491T0) or (PITG_03596T0) or (PITG_08199T0) or (PITG_05907T0) | -